One subsystem of Parabacteroides johnsonii DSM 18315 (cgj-tang/MAMBO_MCMC_run), a genome-scale metabolic model of Parabacteroides johnsonii DSM 18315: 7 reactions and 14 genes.
The model file names no subsystems; reactions are grouped by the subsystem or pathway that their identifiers have in BiGG, VMH, KEGG or MetaCyc, so a group may be only a fragment of its pathway.

- ATP + L-glutamate(1-) + Ammonium -> ADP + L-glutamine + H+ + phosphate in the cytosol. glutamine synthetase (EC 6.3.1.2), encoded by 537006.5.peg.1263 [g305] or 537006.5.peg.1991 [g306] or 537006.5.peg.2651 [g307] or 537006.5.peg.3304 [g308].
- L-glutamine + H2O -> L-glutamate(1-) + Ammonium in the cytosol. glutaminase (EC 3.5.1.2), encoded by 537006.5.peg.464 [g316].
- L-glutamate(1-) + H+ -> 4-Aminobutanoate + CO2 in the cytosol. Glutamate Decarboxylase (EC 4.1.1.15), encoded by 0000000.0.peg.465 [g312].
- L-glutamate(1-) + H2O + NAD+ -> 2-Oxoglutarate + H+ + NADH + Ammonium in the cytosol. glutamate dehydrogenase (NAD) (EC 1.4.1.4), encoded by 537006.5.peg.2675 [g313] or 537006.5.peg.2685 [g314].
- L-glutamate(1-) + H2O + NADP+ <-> 2-Oxoglutarate + H+ + NADPH + Ammonium in the cytosol. glutamate dehydrogenase (NADP) (EC 1.4.1.4), encoded by 537006.5.peg.2675 [g313] or 537006.5.peg.2685 [g314].
- 2 L-glutamate(1-) + NADP+ <-> 2-Oxoglutarate + L-glutamine + H+ + NADPH in the cytosol. L-Glutamate:NADP+ oxidoreductase (transaminating) (EC 1.4.1.13), encoded by 0000000.0.peg.2000 [g317] and 0000000.0.peg.2001 [g318] and 0000000.0.peg.2002 [g319].
- 2-Oxoglutarate + L-glutamine + H+ + NADPH -> 2 L-glutamate(1-) + NADP+ in the cytosol. glutamate synthase (NADPH) (EC 1.4.1.13), encoded by 537006.5.peg.2000 [g323] and 537006.5.peg.2001 [g324] and 537006.5.peg.2002 [g325].

Genes: 537006.5.peg.1263, 537006.5.peg.1991, 537006.5.peg.2651, 537006.5.peg.3304, 0000000.0.peg.465, 537006.5.peg.2675, 537006.5.peg.2685, 537006.5.peg.464, 0000000.0.peg.2000, 0000000.0.peg.2001, 0000000.0.peg.2002, 537006.5.peg.2000, 537006.5.peg.2001, 537006.5.peg.2002

Subsystem: Glutamate metabolism